S-methyl-5-thio-alpha-D-ribose 1-phosphate degradation III in an organism or community that the file does not name
Subsystem of TRUNC_070 (petemeng/metagenomics-best-practices), a genome-scale metabolic model of an organism or community that the file does not name. It holds 3 reactions and 3 genes.

- MTTL + O-Acetyl-L-homoserine => H+ + L-Methionine + Acetate in the cytosol. O-acetyl-L-homoserine:methanethiol 3-amino-3-carboxypropyltransferase (EC 2.5.1.49), encoded by TRUNC_070__k141_12914_21 or TRUNC_070__k141_21507_10.
- O-Acetyl-L-homoserine + H2S => Homocysteine + Acetate in the cytosol. O-acetyl-L-homoserine:hydrogen sulfide S-(3-amino-3-carboxypropyl)transferase (EC 2.5.1.49), encoded by TRUNC_070__k141_12914_21 or TRUNC_070__k141_21507_10.
- O-Acetyl-L-serine + H2S2O3 + trdrd => H+ + Acetate + L-Cysteine + Sulfite + trdox in the cytosol. O3-acetyl-L-serine:thiosulfate 2-amino-2-carboxyethyltransferase (reducing, L-cysteine-forming) (EC 2.5.1.49), encoded by TRUNC_070__k141_12914_21 or TRUNC_070__k141_21507_10 or TRUNC_070__k141_50134_80.